Pantothenate and CoA biosynthesis in Rubrivivax gelatinosus IL144
Subsystem of KBase model GCF_000284255.1, a genome-scale metabolic model of Rubrivivax gelatinosus IL144. It holds 11 reactions and 12 genes.
The model file names no subsystems; reactions are grouped by the subsystem or pathway that their identifiers have in BiGG, VMH, KEGG or MetaCyc, so a group may be only a fragment of its pathway.

1. CoA:apo-[acyl-carrier-protein] pantetheinephosphotransferase, EC 2.7.8.-, 2.7.8.7
   CoA + apo-ACP <-> Adenosine 3-5-bisphosphate + ACP  (cytosol)
   Genes: RGE_RS20000

2. ATP:pantothenate 4'-phosphotransferase, EC 2.7.1.33
   ATP + PAN <-> ADP + H+ + 4-phosphopantothenate  (cytosol)
   Genes: RGE_RS21335 or RGE_RS03580

3. (R)-4'-Phosphopantothenate:L-cysteine ligase, EC 6.3.2.5
   CTP + L-Cysteine + 4-phosphopantothenate -> PPi + CMP + 2 H+ + (R)-4'-Phosphopantothenoyl-L-cysteine  (cytosol)
   Genes: RGE_RS17000

4. N-[(R)-4'-Phosphopantothenoyl]-L-cysteine carboxy-lyase, EC 4.1.1.36
   H+ + (R)-4'-Phosphopantothenoyl-L-cysteine -> CO2 + Phosphopantetheine  (cytosol)
   Genes: RGE_RS17000

5. ATP:pantetheine-4'-phosphate adenylyltransferase, EC 2.7.7.3
   ATP + Phosphopantetheine <-> PPi + Dephospho-CoA  (cytosol)
   Genes: RGE_RS04245

6. ATP:dephospho-CoA 3'-phosphotransferase, EC 2.7.1.24
   ATP + Dephospho-CoA -> ADP + CoA + H+  (cytosol)
   Genes: RGE_RS20795

7. (R)-4'-Phosphopantothenate:L-cysteine ligase, EC 6.3.2.5, 6.3.2.51
   ATP + L-Cysteine + 4-phosphopantothenate -> PPi + AMP + 2 H+ + (R)-4'-Phosphopantothenoyl-L-cysteine  (cytosol)
   Genes: RGE_RS17000

8. (R)-Pantoate:NADP+ 2-oxidoreductase, EC 1.1.1.169
   NADP + Pantoate <-> NADPH + H+ + 2-Dehydropantoate  (cytosol)
   Genes: RGE_RS13665 or (RGE_RS08165 and RGE_RS14120 and RGE_RS10110)

9. 5,10-Methylenetetrahydrofolate:3-methyl-2-oxobutanoate hydroxymethyltransferase, EC 2.1.2.11
   H2O + 3-Methyl-2-oxobutanoate + 5-10-Methylenetetrahydrofolate <-> Tetrahydrofolate + 2-Dehydropantoate  (cytosol)
   Genes: RGE_RS09465

10. 2,3-Dihydroxy-3-methylbutanoate:NADP+ oxidoreductase (isomerizing), EC 1.1.1.86
   NADPH + H+ + ALCTT <-> NADP + 2,3-Dihydroxy-isovalerate  (cytosol)
   Genes: RGE_RS13665

11. 2,3-Dihydroxy-3-methylbutanoate hydro-lyase, EC 4.2.1.9
   2,3-Dihydroxy-isovalerate -> H2O + 3-Methyl-2-oxobutanoate  (cytosol)
   Genes: RGE_RS08680

Genes: RGE_RS17000, RGE_RS08680, RGE_RS20795, RGE_RS04245, RGE_RS20000, RGE_RS21335, RGE_RS03580, RGE_RS13665, RGE_RS08165, RGE_RS14120, RGE_RS10110, RGE_RS09465